A KEGG organism pathway
Organism: Lactobacillus helveticus H10 (Prokaryotes > Bacteria > Bacilli > Lactobacillus)
Genes are placed on KEGG's reference pathway by orthology. The organism may not use every step.

## Reactions
- Succinate semialdehyde => Succinate. Succinate semialdehyde + NAD+ + H2O <=> Succinate + NADH + H+ (R00713, EC 1.2.1.16). Catalysed by succinate-semialdehyde dehydrogenase / glutarate-semialdehyde dehydrogenase: LBHH_1654.
- Succinate semialdehyde => Succinate. Succinate semialdehyde + NADP+ + H2O <=> Succinate + NADPH + H+ (R00714, EC 1.2.1.16, 1.2.1.79). Catalysed by succinate-semialdehyde dehydrogenase / glutarate-semialdehyde dehydrogenase: LBHH_1654.
- 3,4-Dihydroxyphenylethyleneglycol <=> 3,4-Dihydroxymandelaldehyde. 3,4-Dihydroxyphenylethyleneglycol + NAD+ <=> 3,4-Dihydroxymandelaldehyde + NADH + H+ (R04880, EC 1.1.1.1). Catalysed by acetaldehyde dehydrogenase / alcohol dehydrogenase: adhE (LBHH_1636).

Name of this pathway: Tyrosine metabolism - Lactobacillus helveticus H10
KEGG pathway lhl00350
Class: Metabolism > Amino acid metabolism
